Cardiolipin Biosynthesis CL(18:2(9Z,12Z)/18:0/20:3(11Z,14Z,17Z)/18:4(6Z,9Z,12Z,15Z)) (SMP0657212)

Organism: Rattus norvegicus
Category: Metabolite Pathway / Metabolic
Propagated by homology from SMP02

Summary
Cardiolipin (CL) is an important component of the inner mitochondrial membrane where it constitutes about 20% of the total lipid composition. It is essential for the optimal function of numerous enzymes that are involved in mitochondrial energy metabolism (Wikipedia). Cardiolipin biosynthesis occurs mainly in the mitochondria, but there also exists an alternative synthesis route for CDP-diacylglycerol that takes place in the endoplasmic reticulum. This second route may supplement this pathway. All membrane-localized enzymes are coloured dark green in the image. First, dihydroxyacetone phosphate (or glycerone phosphate) from glycolysis is used by the cytosolic enzyme glycerol-3-phosphate dehydrogenase [NAD(+)] to synthesize sn-glycerol 3-phosphate. Second, the mitochondrial outer membrane enzyme glycerol-3-phosphate acyltransferase esterifies an acyl-group to the sn-1 position of sn-glycerol 3-phosphate to form 1-acyl-sn-glycerol 3-phosphate (lysophosphatidic acid or LPA). Third, the enzyme 1-acyl-sn-glycerol-3-phosphate acyltransferase converts LPA into phosphatidic acid (PA or 1,2-diacyl-sn-glycerol 3-phosphate) by esterifying an acyl-group to the sn-2 position of the glycerol backbone. PA is then transferred to the inner mitochondrial membrane to continue cardiolipin synthesis. Fourth, magnesium-dependent phosphatidate cytidylyltransferase catalyzes the conversion of PA into CDP-diacylglycerol. Fifth, CDP-diacylglycerol--glycerol-3-phosphate 3-phosphatidyltransferase synthesizes phosphatidylglycerophosphate (PGP). Sixth, phosphatidylglycerophosphatase and protein-tyrosine phosphatase dephosphorylates PGP to form phosphatidylglycerol (PG). Last, cardiolipin synthase catalyzes the synthesis of cardiolipin by transferring a phosphatidyl group from a second CDP-diacylglycerol to PG. It requires a divalent metal cation cofactor.

References
PMID 15057822, PMID 22673903, PMID 15489334, PMID 15632090